Carbon fixation pathways in prokaryotes in Blastococcus saxobsidens (strain DD2)
Subsystem of Path2Models BMID000000140950, a genome-scale metabolic model of Blastococcus saxobsidens (strain DD2). It holds 30 reactions and 79 genes.
The model assigns no subsystems; reactions are grouped by the KEGG pathway of their KEGG reaction, so a group may be only a fragment of its pathway. Arrows are two-way because the pipeline did not curate directions.

1. Succinate:CoA ligase (ADP-forming), EC 6.2.1.4, 6.2.1.5
   ADP + phosphate + succinyl-CoA(5-) ⇌ CoA + succinate(2-) + ATP  (intracellular)
   Genes: BLASA_4218 or BLASA_4219

2. Succinate:(acceptor) oxidoreductase, EC 1.3.5.1, 1.3.99.1
   H(+) + succinate(2-) + FAD ⇌ H(+) + FADH2 + fumarate(2-)  (intracellular)
   Genes: BLASA_0915 or BLASA_0916 or BLASA_0917

3. (S)-malate hydro-lyase (fumarate-forming), EC 4.2.1.2
   H2O + fumarate(2-) ⇌ (S)-malate  (intracellular)
   Genes: BLASA_0865

4. (S)-malate:NAD+ oxidoreductase, EC 1.1.1.299, 1.1.1.37, 1.1.1.38
   H(+) + NADH(2-) + oxaloacetate ⇌ NAD(+) + (S)-malate  (intracellular)
   Genes: BLASA_4209

5. succinyl-CoA:malate CoA-transferase, EC 2.8.3.-
   succinyl-CoA(5-) + (S)-malate ⇌ (S)-malyl-CoA + succinate(2-)  (intracellular)
   Genes: BLASA_4218 or BLASA_4219

6. (S)-3-Hydroxybutanoyl-CoA:NAD+ oxidoreductase, EC 1.1.1.157, 1.1.1.211, 1.1.1.35
   H(+) + NADH(2-) + acetoacetyl-CoA(4-) ⇌ (S)-3-hydroxybutanoyl-CoA(4-) + NAD(+)  (intracellular)
   Genes: BLASA_1239 or BLASA_3431 or BLASA_3904

7. (S)-3-Hydroxybutanoyl-CoA hydro-lyase, EC 4.2.1.-, 4.2.1.116, 4.2.1.17, 4.2.1.55
   H2O + crotonoyl-CoA(4-) ⇌ (S)-3-hydroxybutanoyl-CoA(4-)  (intracellular)
   Genes: BLASA_1239 or BLASA_3031 or BLASA_3568 or BLASA_3432

8. 5-methyltetrahydrofolate:NAD+ oxidoreductase, EC 1.5.1.20
   H(+) + NADH(2-) + (6R)-5,10-methylenetetrahydrofolate ⇌ 5-methyltetrahydrofolate(2-) + NAD(+)  (intracellular)
   Genes: BLASA_2155 or BLASA_2592

9. isocitrate hydro-lyase (cis-aconitate-forming), EC 4.2.1.3
   H2O + cis-aconitate(3-) ⇌ isocitrate(3-)  (intracellular)
   Genes: BLASA_3197

10. Isocitrate:NADP+ oxidoreductase (decarboxylating), EC 1.1.1.42
   CO(2) + 2-oxoglutarate + NADPH ⇌ NADP(+) + isocitrate(3-)  (intracellular)
   Genes: BLASA_4208

11. 5,10-methylenetetrahydrofolate:NADP+ oxidoreductase, EC 1.5.1.5
   (6R)-5,10-methylenetetrahydrofolate + NADP(+) ⇌ (6R)-5,10-methenyltetrahydrofolate + NADPH  (intracellular)
   Genes: BLASA_2591 or BLASA_4211

12. 5,10-Methenyltetrahydrofolate 5-hydrolase (decyclizing), EC 3.5.4.9, 6.3.4.3
   H2O + (6R)-5,10-methenyltetrahydrofolate ⇌ H(+) + 10-formyltetrahydrofolate(2-)  (intracellular)
   Genes: BLASA_2591 or BLASA_4211

13. Formate:tetrahydrofolate ligase (ADP-forming), EC 3.5.4.9, 6.3.4.3
   ATP + formate + (6S)-5,6,7,8-tetrahydrofolate ⇌ 10-formyltetrahydrofolate(2-) + ADP + phosphate  (intracellular)
   Genes: BLASA_4214 or BLASA_4215

14. formate:NADP+ oxidoreductase, EC 1.2.1.2, 1.2.1.43
   formate + NADP(+) ⇌ CO(2) + NADPH  (intracellular)
   Genes: BLASA_0318 or BLASA_0319 or BLASA_0322 or BLASA_3039 or BLASA_3040 or BLASA_3041

15. 2-oxoglutarate:ferredoxin oxidoreductase (decarboxylating), EC 1.2.7.3
   2 H(+) + CO(2) + 2 reduced ferredoxin + succinyl-CoA(5-) ⇌ CoA + 2 oxidized ferredoxin + 2-oxoglutarate  (intracellular)
   Genes: BLASA_4433 or BLASA_4434 or BLASA_1301 or BLASA_2088 or BLASA_2089 or BLASA_3982 or BLASA_4164

16. carbon-monoxide,water:ferredoxin oxidoreductase, EC 1.2.7.4
   CO(2) + reduced ferredoxin ⇌ oxidized ferredoxin + H2O + carbon monoxide(1+)  (intracellular)
   Genes: BLASA_0146 or BLASA_0147 or BLASA_1355 or BLASA_1356 or BLASA_1461 or BLASA_1462 or BLASA_4798 or BLASA_4800

17. pyruvate:ferredoxin 2-oxidoreductase (CoA-acetylating), EC 1.2.7.-, 1.2.7.1
   H(+) + CO(2) + reduced ferredoxin + acetyl-CoA(4-) ⇌ CoA + oxidized ferredoxin + pyruvate  (intracellular)
   Genes: BLASA_1301 or BLASA_1978 or BLASA_2089 or BLASA_4164 or BLASA_4717 or BLASA_4718 or BLASA_4719

18. ATP:pyruvate,phosphate phosphotransferase, EC 2.7.9.1
   pyruvate + ATP + phosphate ⇌ H(+) + diphosphate(3-) + AMP + phosphoenolpyruvate  (intracellular)
   Genes: BLASA_1622

19. phosphate:oxaloacetate carboxy-lyase (adding phosphate;phosphoenolpyruvate-forming), EC 4.1.1.31
   H(+) + oxaloacetate + phosphate ⇌ CO(2) + H2O + phosphoenolpyruvate  (intracellular)
   Genes: BLASA_0679 or BLASA_4736

20. ATP:pyruvate,water phosphotransferase, EC 2.7.9.2
   H2O + pyruvate + ATP ⇌ 2 H(+) + AMP + phosphoenolpyruvate + phosphate  (intracellular)
   Genes: BLASA_1289 or BLASA_1290 or BLASA_1739 or BLASA_2285

21. Acetate:CoA ligase (AMP-forming), EC 6.2.1.1
   diphosphate(3-) + AMP + acetyl-CoA(4-) ⇌ CoA + acetate + ATP  (intracellular)
   Genes: BLASA_0526

22. Pyruvate:carbon-dioxide ligase (ADP-forming), EC 6.4.1.1
   pyruvate + ATP + bicarbonate ⇌ H(+) + oxaloacetate + ADP + phosphate  (intracellular)
   Genes: BLASA_1293

23. acetyl-CoA:oxaloacetate C-acetyltransferase [(pro-S)-carboxymethyl-forming, ADP-phosphorylating], EC 2.3.3.8, 4.1.3.6
   CoA + citrate + ATP ⇌ acetyl-CoA(4-) + oxaloacetate + ADP + phosphate  (intracellular)
   Genes: BLASA_0671 or BLASA_0864 or BLASA_2970 or BLASA_0984 or BLASA_2877

24. Acetyl-CoA:acetyl-CoA C-acetyltransferase, EC 2.3.1.16, 2.3.1.9
   CoA + acetoacetyl-CoA(4-) ⇌ 2 acetyl-CoA(4-)  (intracellular)
   Genes: BLASA_0277 or BLASA_0792 or BLASA_3601 or BLASA_3896 or BLASA_4376

25. Acetyl-CoA:carbon-dioxide ligase (ADP-forming), EC 6.4.1.2
   H(+) + malonyl-CoA(5-) + ADP + phosphate ⇌ acetyl-CoA(4-) + ATP + bicarbonate  (intracellular)
   Genes: BLASA_0736 or BLASA_1291 or BLASA_1292 or BLASA_4388 or BLASA_4558 or BLASA_1277 or BLASA_4153

26. Propanoyl-CoA:carbon-dioxide ligase (ADP-forming), EC 6.4.1.3
   H(+) + (S)-methylmalonyl-CoA(5-) + ADP + phosphate ⇌ ATP + bicarbonate + propionyl-CoA(4-)  (intracellular)
   Genes: BLASA_4149

27. citrate hydro-lyase (cis-aconitate-forming), EC 4.2.1.3, 4.2.1.4
   H2O + cis-aconitate(3-) ⇌ citrate  (intracellular)
   Genes: BLASA_3197

28. (R)-Methylmalonyl-CoA CoA-carbonylmutase, EC 5.4.99.2
   succinyl-CoA(5-) ⇌ (R)-methylmalonyl-CoA(5-)  (intracellular)
   Genes: BLASA_3889 or BLASA_4172 or BLASA_4173 or BLASA_4220 or BLASA_4348

29. Methylmalonyl-CoA epimerase, EC 5.1.99.1
   (R)-methylmalonyl-CoA(5-) ⇌ (S)-methylmalonyl-CoA(5-)  (intracellular)
   Genes: BLASA_3897

30. 3-Hydroxypropionyl-CoA hydro-lyase, EC 4.2.1.116, 4.2.1.17
   H2O + acryloyl-CoA(4-) ⇌ 3-hydroxypropanoyl-CoA(4-)  (intracellular)
   Genes: BLASA_1239 or BLASA_3031 or BLASA_3568

Genes: BLASA_0526, BLASA_4433, BLASA_4434, BLASA_1301, BLASA_2088, BLASA_2089, BLASA_3982, BLASA_4164, BLASA_4218, BLASA_4219, BLASA_0865, BLASA_3197, BLASA_4209, BLASA_1239, BLASA_3431, BLASA_3904, BLASA_3031, BLASA_3568, BLASA_3432, BLASA_0277, BLASA_0792, BLASA_3601, BLASA_3896, BLASA_4376, BLASA_3889, BLASA_4172, BLASA_4173, BLASA_4220, BLASA_4348, BLASA_3897, BLASA_4149, BLASA_4208, BLASA_0679, BLASA_4736, BLASA_1622, BLASA_1289, BLASA_1290, BLASA_1739, BLASA_2285, BLASA_0736, BLASA_1291, BLASA_1292, BLASA_4388, BLASA_4558, BLASA_1277, BLASA_4153, BLASA_0915, BLASA_0916, BLASA_0917, BLASA_2155, BLASA_2592, BLASA_2591, BLASA_4211, BLASA_0146, BLASA_0147, BLASA_1355, BLASA_1356, BLASA_1461, BLASA_1462, BLASA_4798, BLASA_4800, BLASA_4214, BLASA_4215, BLASA_1978, BLASA_4717, BLASA_4718, BLASA_4719, BLASA_0671, BLASA_0864, BLASA_2970, BLASA_0984, BLASA_2877, BLASA_1293, BLASA_0318, BLASA_0319, BLASA_0322, BLASA_3039, BLASA_3040, BLASA_3041